ecoli_k12_genome (kshitijtandon/fisabio-gapseq-workshop): 3-chlorotoluene degradation II
Organism: an organism or community that the file does not name
8 reactions and 9 genes.

1. 4-hydroxybenzaldehyde:NAD+ oxidoreductase, EC 1.2.1.64
   H2O + NAD + p-Hydroxybenzaldehyde ⇌ 2 H+ + NADH + 4-Hydroxybenzoate  (cytosol)
   Genes: NP_414846.1 or NP_415816.1 or NP_415903.4 or NP_415933.1 or NP_415961.1 or NP_416042.2 or NP_417147.1 or NP_418045.4

2. Benzaldehyde:NAD+ oxidoreductase, EC 1.2.1.29
   H2O + NAD + Benzaldehyde ⇌ 2 H+ + NADH + Benzoate  (cytosol)
   Genes: NP_414846.1 or NP_415816.1 or NP_415903.4 or NP_415933.1 or NP_415961.1 or NP_416042.2 or NP_417147.1 or NP_418045.4

3. Phenylethylalcohol:NAD+ oxidoreductase, EC 1.1.1.1
   NAD + 2-phenylethanol ⇌ H+ + NADH + alpha-Tolualdehyde  (cytosol)
   Genes: NP_415757.1

4. 4-Hydroxyphenylethanol:NAD+ oxidoreductase, EC 1.1.1.1
   NAD + Tyrosol ⇌ H+ + NADH + 4-Hydroxyphenylacetaldehyde  (cytosol)
   Genes: NP_415757.1

5. p-Methylbenzaldehyde:NADP+ oxidoreductase, EC 1.2.1.28
   H2O + NADP + p-Tolualdehyde ⇌ 2 H+ + NADPH + Toluate  (cytosol)
   Genes: NP_414846.1 or NP_415816.1 or NP_415933.1 or NP_415961.1 or NP_416042.2 or NP_417147.1 or NP_418045.4

6. rxn03934, EC 1.2.1.28
   H2O + NADP + o-Tolualdehyde ⇌ 2 H+ + NADPH + o-Toluate  (cytosol)
   Genes: NP_414846.1 or NP_415816.1 or NP_415933.1 or NP_415961.1 or NP_416042.2 or NP_417147.1 or NP_418045.4

7. rxn03935, EC 1.2.1.28
   H2O + NADP + m-Tolualdehyde ⇌ 2 H+ + NADPH + m-toluate  (cytosol)
   Genes: NP_414846.1 or NP_415816.1 or NP_415933.1 or NP_415961.1 or NP_416042.2 or NP_417147.1 or NP_418045.4

8. 3-hydroxybenzaldehyde:NAD+ oxidoreductase, EC 1.2.1.64
   H2O + NAD + 3-Hydroxybenzaldehyde ⇌ 2 H+ + NADH + 3-Hydroxybenzoate  (cytosol)
   Genes: NP_414846.1 or NP_415816.1 or NP_415903.4 or NP_415933.1 or NP_415961.1 or NP_416042.2 or NP_417147.1 or NP_418045.4